Pathway: Metabolic pathways - Mycobacterium tuberculosis RGTB327 (part 3 of 7)
KEGG pathway mtg01100
Organism: Mycobacterium tuberculosis RGTB327 (Prokaryotes > Bacteria > Actinomycetota > Mycobacterium)
Genes are placed on KEGG's reference pathway by orthology. The organism may not use every step.

Lysine biosynthesis, succinyl-DAP pathway, aspartate => lysine (module M00016, partly present):
Step 4: (2S,4S)-4-Hydroxy-2,3,4,5-tetrahydrodipicolinate <=> 2,3,4,5-Tetrahydrodipicolinate. 2,3,4,5-Tetrahydrodipicolinate + NAD+ + H2O <=> (2S,4S)-4-Hydroxy-2,3,4,5-tetrahydrodipicolinate + NADH + H+ (R04198, EC 1.17.1.8). Catalysed by 4-hydroxy-tetrahydrodipicolinate reductase: MRGA327_16995. Alternatively: 2,3,4,5-Tetrahydrodipicolinate + NADP+ + H2O <=> (2S,4S)-4-Hydroxy-2,3,4,5-tetrahydrodipicolinate + NADPH + H+ (R04199, EC 1.17.1.8). Catalysed by 4-hydroxy-tetrahydrodipicolinate reductase: MRGA327_16995.
Step 5: 2,3,4,5-Tetrahydrodipicolinate <=> N-Succinyl-2-L-amino-6-oxoheptanedioate. Succinyl-CoA + 2,3,4,5-Tetrahydrodipicolinate + H2O <=> CoA + N-Succinyl-2-L-amino-6-oxoheptanedioate (R04365, EC 2.3.1.117). Catalysed by 2,3,4,5-tetrahydropyridine-2,6-dicarboxylate N-succinyltransferase: MRGA327_07565.
Step 6: N-Succinyl-2-L-amino-6-oxoheptanedioate <=> N-Succinyl-LL-2,6-diaminoheptanedioate. N-Succinyl-LL-2,6-diaminoheptanedioate + 2-Oxoglutarate <=> N-Succinyl-2-L-amino-6-oxoheptanedioate + L-Glutamate (R04475, EC 2.6.1.17). Catalysed by acetylornithine/N-succinyldiaminopimelate aminotransferase: argD; N-succinyldiaminopimelate aminotransferase: MRGA327_05385.
Step 7: N-Succinyl-LL-2,6-diaminoheptanedioate <=> LL-2,6-Diaminoheptanedioate. N-Succinyl-LL-2,6-diaminoheptanedioate + H2O <=> Succinate + LL-2,6-Diaminoheptanedioate (R02734, EC 3.5.1.18). Catalysed by succinyl-diaminopimelate desuccinylase: MRGA327_07570.
Step 8: LL-2,6-Diaminoheptanedioate <=> meso-2,6-Diaminoheptanedioate (R02735, EC 5.1.1.7). Catalysed by diaminopimelate epimerase: dapF (MRGA327_16710).
Step 9: meso-2,6-Diaminoheptanedioate <=> L-Lysine. Reaction R00451. No gene is listed for this step.

Riboflavin biosynthesis, plants and bacteria, GTP => riboflavin/FMN/FAD (module M00125, partly present):
Step 1: GTP <=> 2,5-Diamino-6-(5-phospho-D-ribosylamino)pyrimidin-4(3H)-one. GTP + 4 H2O <=> Formate + 2,5-Diamino-6-(5-phospho-D-ribosylamino)pyrimidin-4(3H)-one + 2 Orthophosphate (R00425, EC 3.5.4.25). Catalysed by 3,4-dihydroxy 2-butanone 4-phosphate synthase / GTP cyclohydrolase II: MRGA327_08850, MRGA327_11950.
Step 2: 2,5-Diamino-6-(5-phospho-D-ribosylamino)pyrimidin-4(3H)-one <=> 5-Amino-6-(5'-phosphoribosylamino)uracil. 2,5-Diamino-6-(5-phospho-D-ribosylamino)pyrimidin-4(3H)-one + H2O <=> 5-Amino-6-(5'-phosphoribosylamino)uracil + Ammonia (R03459, EC 3.5.4.26). Catalysed by diaminohydroxyphosphoribosylaminopyrimidine deaminase / 5-amino-6-(5-phosphoribosylamino)uracil reductase: MRGA327_08825.
Step 3: 5-Amino-6-(5'-phosphoribosylamino)uracil <=> 5-Amino-6-(5'-phospho-D-ribitylamino)uracil. 5-Amino-6-(5'-phospho-D-ribitylamino)uracil + NADP+ <=> 5-Amino-6-(5'-phosphoribosylamino)uracil + NADPH + H+ (R03458, EC 1.1.1.193). Catalysed by diaminohydroxyphosphoribosylaminopyrimidine deaminase / 5-amino-6-(5-phosphoribosylamino)uracil reductase: MRGA327_08825.
Step 4: 5-Amino-6-(5'-phospho-D-ribitylamino)uracil <=> 5-Amino-6-(1-D-ribitylamino)uracil. Reaction R07280. No gene is listed for this step.
Step 5: New starting compound: D-Ribulose 5-phosphate <=> L-3,4-Dihydroxybutan-2-one 4-phosphate. D-Ribulose 5-phosphate <=> L-3,4-Dihydroxybutan-2-one 4-phosphate + Formate (R07281, EC 4.1.99.12). Catalysed by 3,4-dihydroxy 2-butanone 4-phosphate synthase / GTP cyclohydrolase II: MRGA327_08850, MRGA327_11950.
Step 6: 5-Amino-6-(1-D-ribitylamino)uracil + L-3,4-Dihydroxybutan-2-one 4-phosphate <=> 6,7-Dimethyl-8-(D-ribityl)lumazine. 5-Amino-6-(1-D-ribitylamino)uracil + L-3,4-Dihydroxybutan-2-one 4-phosphate <=> 6,7-Dimethyl-8-(D-ribityl)lumazine + 2 H2O + Orthophosphate (R04457, EC 2.5.1.78). Catalysed by 6,7-dimethyl-8-ribityllumazine synthase: ribH (MRGA327_08855).
Step 7: 6,7-Dimethyl-8-(D-ribityl)lumazine <=> Riboflavin. 2 6,7-Dimethyl-8-(D-ribityl)lumazine <=> Riboflavin + 5-Amino-6-(1-D-ribitylamino)uracil (R00066, EC 2.5.1.9). Catalysed by riboflavin synthase: MRGA327_08835.
Step 8: Riboflavin <=> FMN. ATP + Riboflavin <=> ADP + FMN (R00549, EC 2.7.1.26). Catalysed by riboflavin kinase / FMN adenylyltransferase: MRGA327_17065.
Step 9: FMN <=> FAD. ATP + FMN <=> Diphosphate + FAD (R00161, EC 2.7.7.2). Catalysed by riboflavin kinase / FMN adenylyltransferase: MRGA327_17065.

Glycolysis (Embden-Meyerhof pathway), glucose => pyruvate (module M00001, partly present):
Step 1: alpha-D-Glucose <=> alpha-D-Glucose 6-phosphate. Reaction R01786 (MRGA327_04065), as in step 1 of module M00549. Alternatively: Reaction R02189 (MRGA327_16575), as in step 1 of module M00549.
Step 2: alpha-D-Glucose 6-phosphate <=> D-Fructose 6-phosphate. Reaction R13199. No gene is listed for this step.
Step 3: D-Fructose 6-phosphate <=> D-Fructose 1,6-bisphosphate. ATP + D-Fructose 6-phosphate <=> ADP + D-Fructose 1,6-bisphosphate (R00756, EC 2.7.1.11). Catalysed by 6-phosphofructokinase 2: MRGA327_12490; ATP-dependent phosphofructokinase / diphosphate-dependent phosphofructokinase: MRGA327_18510.
Step 4: D-Fructose 1,6-bisphosphate <=> Glycerone phosphate + D-Glyceraldehyde 3-phosphate (R01068, EC 4.1.2.13). Catalysed by fructose-bisphosphate aldolase, class II: MRGA327_02300.
Step 5: Glycerone phosphate <=> D-Glyceraldehyde 3-phosphate. Reaction R01015. No gene is listed for this step.
Step 6: D-Glyceraldehyde 3-phosphate <=> 3-Phospho-D-glyceroyl phosphate. D-Glyceraldehyde 3-phosphate + Orthophosphate + NAD+ <=> 3-Phospho-D-glyceroyl phosphate + NADH + H+ (R01061, EC 1.2.1.12). Catalysed by glyceraldehyde 3-phosphate dehydrogenase (phosphorylating): MRGA327_08970.
Step 7: 3-Phospho-D-glyceroyl phosphate <=> 3-Phospho-D-glycerate. Reaction R01512. No gene is listed for this step.
Step 8: 3-Phospho-D-glycerate <=> 2-Phospho-D-glycerate. 2-Phospho-D-glycerate <=> 3-Phospho-D-glycerate (R01518, EC 5.4.2.11). Catalysed by 2,3-bisphosphoglycerate-dependent phosphoglycerate mutase: gpmA (MRGA327_03090).
Step 9: 2-Phospho-D-glycerate <=> Phosphoenolpyruvate. 2-Phospho-D-glycerate <=> Phosphoenolpyruvate + H2O (R00658, EC 4.2.1.11). Catalysed by enolase 1/2/3: eno (MRGA327_06415).
Step 10: Phosphoenolpyruvate <=> Pyruvate. ATP + Pyruvate <=> ADP + Phosphoenolpyruvate (R00200, EC 2.7.1.40). Catalysed by pyruvate kinase: MRGA327_10035.

Menaquinone biosynthesis, chorismate (+ polyprenyl-PP) => menaquinol (module M00116, partly present):
Step 1: Chorismate <=> Isochorismate (R01717, EC 5.4.4.2). Catalysed by isochorismate synthase: MRGA327_19775.
Step 2: Isochorismate <=> 2-Succinyl-5-enolpyruvyl-6-hydroxy-3-cyclohexene-1-carboxylate. Isochorismate + 2-Oxoglutarate <=> 2-Succinyl-5-enolpyruvyl-6-hydroxy-3-cyclohexene-1-carboxylate + CO2 (R08165, EC 2.2.1.9). Catalysed by 2-succinyl-5-enolpyruvyl-6-hydroxy-3-cyclohexene-1-carboxylate synthase: MRGA327_03495.
Step 3: 2-Succinyl-5-enolpyruvyl-6-hydroxy-3-cyclohexene-1-carboxylate <=> (1R,6R)-6-Hydroxy-2-succinylcyclohexa-2,4-diene-1-carboxylate. Reaction R08166. No gene is listed for this step.
Step 4: (1R,6R)-6-Hydroxy-2-succinylcyclohexa-2,4-diene-1-carboxylate <=> 2-Succinylbenzoate. 2-Succinylbenzoate + H2O <=> (1R,6R)-6-Hydroxy-2-succinylcyclohexa-2,4-diene-1-carboxylate (R04031, EC 4.2.1.113). Catalysed by o-succinylbenzoate synthase: MRGA327_03485.
Step 5: 2-Succinylbenzoate <=> 2-Succinylbenzoyl-CoA. ATP + 2-Succinylbenzoate + CoA <=> AMP + Diphosphate + 2-Succinylbenzoyl-CoA (R04030, EC 6.2.1.26). Catalysed by o-succinylbenzoate---CoA ligase: MRGA327_03420.
Step 6: 2-Succinylbenzoyl-CoA <=> 1,4-Dihydroxy-2-naphthoyl-CoA. 2-Succinylbenzoyl-CoA <=> 1,4-Dihydroxy-2-naphthoyl-CoA + H2O (R07263, EC 4.1.3.36). Catalysed by naphthoate synthase: MRGA327_03455.
Step 7: 1,4-Dihydroxy-2-naphthoyl-CoA <=> 1,4-Dihydroxy-2-naphthoate. 1,4-Dihydroxy-2-naphthoyl-CoA + H2O <=> 1,4-Dihydroxy-2-naphthoate + CoA (R07262, EC 3.1.2.28). Catalysed by 1,4-dihydroxy-2-naphthoyl-CoA hydrolase: MRGA327_11425.
Step 8: 1,4-Dihydroxy-2-naphthoate + all-trans-Polyprenyl diphosphate <=> Demethylmenaquinol. all-trans-Polyprenyl diphosphate + 1,4-Dihydroxy-2-naphthoate <=> Demethylmenaquinol + Diphosphate + CO2 (R10757, EC 2.5.1.74). Catalysed by 1,4-dihydroxy-2-naphthoate polyprenyltransferase: MRGA327_03375.
Step 9: Demethylmenaquinol <=> Menaquinol. Demethylmenaquinol + S-Adenosyl-L-methionine <=> Menaquinol + S-Adenosyl-L-homocysteine (R09736, EC 2.1.1.163). Catalysed by demethylmenaquinone methyltransferase / 2-methoxy-6-polyprenyl-1,4-benzoquinol methylase: ubiE (MRGA327_03510).

C5 isoprenoid biosynthesis, non-mevalonate pathway (module M00096, partly present):
Step 1: D-Glyceraldehyde 3-phosphate + Pyruvate <=> 1-Deoxy-D-xylulose 5-phosphate. Pyruvate + D-Glyceraldehyde 3-phosphate <=> 1-Deoxy-D-xylulose 5-phosphate + CO2 (R05636, EC 2.2.1.7). Catalysed by 1-deoxy-D-xylulose-5-phosphate synthase: MRGA327_16460, MRGA327_20855.
Step 2: 1-Deoxy-D-xylulose 5-phosphate <=> 2-C-Methyl-D-erythritol 4-phosphate. 2-C-Methyl-D-erythritol 4-phosphate + NADP+ <=> 1-Deoxy-D-xylulose 5-phosphate + NADPH + H+ (R05688, EC 1.1.1.267). Catalysed by 1-deoxy-D-xylulose-5-phosphate reductoisomerase: MRGA327_17595.
Step 3: 2-C-Methyl-D-erythritol 4-phosphate <=> 4-(Cytidine 5'-diphospho)-2-C-methyl-D-erythritol. Reaction R05633. No gene is listed for this step.
Step 4: 4-(Cytidine 5'-diphospho)-2-C-methyl-D-erythritol <=> 2-Phospho-4-(cytidine 5'-diphospho)-2-C-methyl-D-erythritol. 4-(Cytidine 5'-diphospho)-2-C-methyl-D-erythritol + ATP <=> 2-Phospho-4-(cytidine 5'-diphospho)-2-C-methyl-D-erythritol + ADP (R05634, EC 2.7.1.148). Catalysed by 4-diphosphocytidyl-2-C-methyl-D-erythritol kinase: MRGA327_06350.
Step 5: 2-Phospho-4-(cytidine 5'-diphospho)-2-C-methyl-D-erythritol <=> 2-C-Methyl-D-erythritol 2,4-cyclodiphosphate. 2-Phospho-4-(cytidine 5'-diphospho)-2-C-methyl-D-erythritol <=> 2-C-Methyl-D-erythritol 2,4-cyclodiphosphate + CMP (R05637, EC 4.6.1.12). Catalysed by 2-C-methyl-D-erythritol 2,4-cyclodiphosphate synthase: ispF (MRGA327_22100).
Step 6: 2-C-Methyl-D-erythritol 2,4-cyclodiphosphate <=> 1-Hydroxy-2-methyl-2-butenyl 4-diphosphate. 2-C-Methyl-D-erythritol 2,4-cyclodiphosphate + 2 Reduced ferredoxin <=> 1-Hydroxy-2-methyl-2-butenyl 4-diphosphate + H2O + 2 Oxidized ferredoxin (R08689, EC 1.17.7.1). Catalysed by (E)-4-hydroxy-3-methylbut-2-enyl-diphosphate synthase: ispG (MRGA327_17585). Alternatively: 1-Hydroxy-2-methyl-2-butenyl 4-diphosphate + H2O + Oxidized flavodoxin <=> 2-C-Methyl-D-erythritol 2,4-cyclodiphosphate + Reduced flavodoxin (R10859, EC 1.17.7.3). Catalysed by (E)-4-hydroxy-3-methylbut-2-enyl-diphosphate synthase: ispG.
Step 7: 1-Hydroxy-2-methyl-2-butenyl 4-diphosphate <=> Isopentenyl diphosphate. 1-Hydroxy-2-methyl-2-butenyl 4-diphosphate + 2 Reduced ferredoxin + 2 H+ <=> Isopentenyl diphosphate + 2 Oxidized ferredoxin + H2O (R05884, EC 1.17.7.4). Catalysed by 4-hydroxy-3-methylbut-2-en-1-yl diphosphate reductase: ispH (MRGA327_06945), MRGA327_20875.
Step 8: Isopentenyl diphosphate <=> Dimethylallyl diphosphate (R01123, EC 5.3.3.2). Catalysed by isopentenyl-diphosphate Delta-isomerase: MRGA327_10810.

Reductive citrate cycle (Arnon-Buchanan cycle) (module M00173, partly present):
Step 1: Acetyl-CoA <=> Pyruvate. Reaction R01196 (MRGA327_15140, MRGA327_15135), as in the alternative to steps 1-3 of module M00307.
Step 2: Pyruvate <=> Phosphoenolpyruvate. ATP + Pyruvate + Orthophosphate <=> AMP + Phosphoenolpyruvate + Diphosphate (R00206, EC 2.7.9.1). Catalysed by pyruvate, orthophosphate dikinase: MRGA327_07040.
Step 3: Phosphoenolpyruvate <=> Oxaloacetate. Reaction R00345. No gene is listed for this step.
- Alternative to steps 2-3: Pyruvate <=> Oxaloacetate. ATP + Pyruvate + HCO3- <=> ADP + Orthophosphate + Oxaloacetate (R00344, EC 6.4.1.1). Catalysed by pyruvate carboxylase: MRGA327_18240.
Step 4: Oxaloacetate <=> (S)-Malate. Reaction R00342 (MRGA327_07780), as in step 10 of module M00009.
Step 5: (S)-Malate <=> Fumarate. Reaction R01082. No gene is listed for this step.
Step 6: Fumarate <=> Succinate. Reaction R02164 (sdhA, MRGA327_01580, sdhB, MRGA327_20435, MRGA327_09750, MRGA327_09755, MRGA327_09760), as in step 8 of module M00009.
Step 7: Succinate <=> Succinyl-CoA. Reaction R00405 (MRGA327_05990, sucC), as in step 7 of module M00009.
Step 8: Succinyl-CoA <=> 2-Oxoglutarate. Reaction R01197 (MRGA327_15140, MRGA327_15135), as in the alternative to steps 4-5 of module M00009.
Step 9: 2-Oxoglutarate <=> Isocitrate. Reaction R00267 (MRGA327_00425, MRGA327_20585), as in step 3 of module M00009.
Step 10: Isocitrate <=> cis-Aconitate. Reaction R01900. No gene is listed for this step.
Step 11: cis-Aconitate <=> Citrate. Reaction R01325. No gene is listed for this step.
Step 12: Citrate <=> (3S)-Citryl-CoA. Reaction R01322. No gene is listed for this step.
Step 13: (3S)-Citryl-CoA <=> Oxaloacetate + Acetyl-CoA. Reaction R00354. No gene is listed for this step.

Leucine degradation, leucine => acetoacetate + acetyl-CoA (module M00036, partly present):
Step 1: L-Leucine <=> 4-Methyl-2-oxopentanoate. L-Leucine + 2-Oxoglutarate <=> 4-Methyl-2-oxopentanoate + L-Glutamate (R01090, EC 2.6.1.42). Catalysed by branched-chain amino acid aminotransferase: MRGA327_13630.
Step 2: 4-Methyl-2-oxopentanoate + Enzyme N6-(lipoyl)lysine => [Dihydrolipoyllysine-residue (2-methylpropanoyl)transferase] S-(3-methylbutanoyl)dihydrolipoyllysine. 4-Methyl-2-oxopentanoate + Thiamin diphosphate <=> 3-Methyl-1-hydroxybutyl-ThPP + CO2 (R07601, EC 1.2.4.4). Catalysed by 2-oxoisovalerate dehydrogenase E1 component subunit alpha: MRGA327_15400; 2-oxoisovalerate dehydrogenase E1 component subunit beta: MRGA327_15395. Then: 3-Methyl-1-hydroxybutyl-ThPP + Enzyme N6-(lipoyl)lysine <=> [Dihydrolipoyllysine-residue (2-methylpropanoyl)transferase] S-(3-methylbutanoyl)dihydrolipoyllysine + Thiamin diphosphate (R07602, EC 1.2.4.4). Catalysed by 2-oxoisovalerate dehydrogenase E1 component subunit alpha: MRGA327_15400; 2-oxoisovalerate dehydrogenase E1 component subunit beta: MRGA327_15395.
Step 3: [Dihydrolipoyllysine-residue (2-methylpropanoyl)transferase] S-(3-methylbutanoyl)dihydrolipoyllysine <=> 3-Methylbutanoyl-CoA + Enzyme N6-(dihydrolipoyl)lysine. 3-Methylbutanoyl-CoA + Enzyme N6-(dihydrolipoyl)lysine <=> CoA + [Dihydrolipoyllysine-residue (2-methylpropanoyl)transferase] S-(3-methylbutanoyl)dihydrolipoyllysine (R04097, EC 2.3.1.168). Catalysed by 2-oxoisovalerate dehydrogenase E2 component (dihydrolipoyl transacylase): MRGA327_15390.
Step 4: Enzyme N6-(dihydrolipoyl)lysine <=> Enzyme N6-(lipoyl)lysine. Reaction R07618 (MRGA327_02925), as in step 4 of module M00307.
Step 5: From the product of step 3: 3-Methylbutanoyl-CoA <=> 3-Methylcrotonyl-CoA. 3-Methylbutanoyl-CoA + FAD <=> 3-Methylcrotonyl-CoA + FADH2 (R04095, EC 1.3.8.7). Catalysed by acyl-CoA dehydrogenase: MRGA327_00850, MRGA327_00985, MRGA327_06130, MRGA327_19310.
Step 6: 3-Methylcrotonyl-CoA <=> 3-Methylglutaconyl-CoA. ATP + 3-Methylcrotonyl-CoA + HCO3- <=> ADP + Orthophosphate + 3-Methylglutaconyl-CoA (R04138, EC 6.4.1.4). Catalysed by 3-methylcrotonyl-CoA carboxylase beta subunit: MRGA327_15430.
Step 7: 3-Methylglutaconyl-CoA <=> (S)-3-Hydroxy-3-methylglutaryl-CoA. Reaction R02085. No gene is listed for this step.
Step 8: (S)-3-Hydroxy-3-methylglutaryl-CoA <=> Acetoacetate. Reaction R01360. No gene is listed for this step.

Gluconeogenesis, oxaloacetate => fructose-6P (module M00003, partly present):
Step 1: Oxaloacetate <=> Phosphoenolpyruvate. GTP + Oxaloacetate <=> GDP + Phosphoenolpyruvate + CO2 (R00431, EC 4.1.1.32). Catalysed by phosphoenolpyruvate carboxykinase (GTP): MRGA327_01335. Alternatively: ITP + Oxaloacetate <=> IDP + Phosphoenolpyruvate + CO2 (R00726, EC 4.1.1.32). Catalysed by phosphoenolpyruvate carboxykinase (GTP): MRGA327_01335.
Step 2: Phosphoenolpyruvate <=> 2-Phospho-D-glycerate. Reaction R00658 (eno), as in step 9 of module M00001.
Step 3: 2-Phospho-D-glycerate <=> 3-Phospho-D-glycerate. Reaction R01518 (gpmA), as in step 8 of module M00001.
Step 4: 3-Phospho-D-glycerate <=> 3-Phospho-D-glyceroyl phosphate. Reaction R01512. No gene is listed for this step.
Step 5: 3-Phospho-D-glyceroyl phosphate <=> D-Glyceraldehyde 3-phosphate. Reaction R01061 (MRGA327_08970), as in step 6 of module M00001.
Step 6: D-Glyceraldehyde 3-phosphate <=> Glycerone phosphate. Reaction R01015. No gene is listed for this step.
Step 7: Glycerone phosphate + D-Glyceraldehyde 3-phosphate <=> D-Fructose 1,6-bisphosphate. Reaction R01068 (MRGA327_02300), as in step 4 of module M00001.
Step 8: D-Fructose 1,6-bisphosphate <=> D-Fructose 6-phosphate. D-Fructose 1,6-bisphosphate + H2O <=> D-Fructose 6-phosphate + Orthophosphate (R00762, EC 3.1.3.11). Catalysed by fructose-bisphosphatase: MRGA327_19770.

Pentose phosphate pathway (Pentose phosphate cycle) (module M00004, partly present):
Step 1: beta-D-Glucose 6-phosphate <=> D-Glucono-1,5-lactone 6-phosphate. Reaction R02736 (MRGA327_07005, MRGA327_09055), as in step 1 of module M00006. Alternatively: Reaction R10907 (MRGA327_07005, MRGA327_09055), as in step 1 of module M00006.
Step 2: D-Glucono-1,5-lactone 6-phosphate <=> 6-Phospho-D-gluconate. Reaction R02035 (MRGA327_09045), as in step 2 of module M00006.
Step 3: 6-Phospho-D-gluconate <=> D-Ribulose 5-phosphate. Reaction R01528 (MRGA327_07010, MRGA327_11410), as in step 3 of module M00006. Alternatively: Reaction R10221 (MRGA327_07010, MRGA327_11410), as in step 3 of module M00006.
Step 4: D-Ribulose 5-phosphate <=> D-Xylulose 5-phosphate (R01529, EC 5.1.3.1). Catalysed by ribulose-phosphate 3-epimerase: MRGA327_08820.
Step 5: From the product of step 3: D-Ribulose 5-phosphate <=> D-Ribose 5-phosphate. D-Ribose 5-phosphate <=> D-Ribulose 5-phosphate (R01056, EC 5.3.1.6). Catalysed by ribose 5-phosphate isomerase B: MRGA327_15200.
Step 6: D-Ribose 5-phosphate + D-Xylulose 5-phosphate <=> Sedoheptulose 7-phosphate + D-Glyceraldehyde 3-phosphate. Reaction R01641. No gene is listed for this step.
Step 7: Sedoheptulose 7-phosphate + D-Glyceraldehyde 3-phosphate <=> D-Erythrose 4-phosphate + D-Fructose 6-phosphate. Reaction R08575. No gene is listed for this step.
Step 8: D-Erythrose 4-phosphate + D-Xylulose 5-phosphate <=> D-Fructose 6-phosphate + D-Glyceraldehyde 3-phosphate. Reaction R01067. No gene is listed for this step.
Step 9: D-Fructose 6-phosphate <=> alpha-D-Glucose 6-phosphate. Reaction R13199. No gene is listed for this step.
Step 10: alpha-D-Glucose 6-phosphate <=> beta-D-Glucose 6-phosphate. Reaction R02739. No gene is listed for this step.

Heme biosynthesis, plants and bacteria, glutamate => heme (module M00121, partly present):
Step 1: L-Glutamate <=> L-Glutamyl-tRNA(Glu). tRNA(Glu) + L-Glutamate + ATP <=> L-Glutamyl-tRNA(Glu) + Diphosphate + AMP (R05578, EC 6.1.1.17). Catalysed by glutamyl-tRNA synthetase: gltX (MRGA327_18395).
Step 2: L-Glutamyl-tRNA(Glu) <=> (S)-4-Amino-5-oxopentanoate. L-Glutamyl-tRNA(Glu) + NADPH + H+ <=> (S)-4-Amino-5-oxopentanoate + tRNA(Glu) + NADP+ (R04109, EC 1.2.1.70). Catalysed by glutamyl-tRNA reductase: hemA (MRGA327_03220).
Step 3: (S)-4-Amino-5-oxopentanoate <=> 5-Aminolevulinate. Reaction R02272. No gene is listed for this step.
Step 4: 5-Aminolevulinate <=> Porphobilinogen. 2 5-Aminolevulinate <=> Porphobilinogen + 2 H2O (R00036, EC 4.2.1.24). Catalysed by porphobilinogen synthase: MRGA327_03235.
Step 5: Porphobilinogen <=> Hydroxymethylbilane. 4 Porphobilinogen + H2O <=> Hydroxymethylbilane + 4 Ammonia (R00084, EC 2.5.1.61). Catalysed by hydroxymethylbilane synthase: hemC (MRGA327_03225).
Step 6: Hydroxymethylbilane <=> Uroporphyrinogen III. Hydroxymethylbilane <=> Uroporphyrinogen III + H2O (R03165, EC 4.2.1.75). Catalysed by uroporphyrinogen III methyltransferase / synthase: MRGA327_03230.
Step 7: Uroporphyrinogen III <=> Coproporphyrinogen III. Uroporphyrinogen III <=> Coproporphyrinogen III + 4 CO2 (R03197, EC 4.1.1.37). Catalysed by uroporphyrinogen decarboxylase: hemE (MRGA327_16440).
Step 8: Coproporphyrinogen III <=> Protoporphyrinogen IX. Reaction R03220 or R06895. No gene is listed for this step.
Step 9: Protoporphyrinogen IX <=> Protoporphyrin. Protoporphyrinogen IX + 3 Oxygen <=> Protoporphyrin + 3 Hydrogen peroxide (R03222, EC 1.3.3.4). Catalysed by protoporphyrinogen/coproporphyrinogen III oxidase: MRGA327_16435.
Step 10: Protoporphyrin <=> Heme. Reaction R00310. No gene is listed for this step.

Siroheme biosynthesis, glutamyl-tRNA => siroheme (module M00846, partly present):
Step 1: L-Glutamyl-tRNA(Glu) <=> (S)-4-Amino-5-oxopentanoate. Reaction R04109 (hemA), as in step 2 of module M00121.
Step 2: (S)-4-Amino-5-oxopentanoate <=> 5-Aminolevulinate. Reaction R02272. No gene is listed for this step.
Step 3: 5-Aminolevulinate <=> Porphobilinogen. Reaction R00036 (MRGA327_03235), as in step 4 of module M00121.
Step 4: Porphobilinogen <=> Hydroxymethylbilane. Reaction R00084 (hemC), as in step 5 of module M00121.
Step 5: Hydroxymethylbilane <=> Uroporphyrinogen III. Reaction R03165 (MRGA327_03230), as in step 6 of module M00121.
Step 6: Uroporphyrinogen III <=> Precorrin 2. 2 S-Adenosyl-L-methionine + Uroporphyrinogen III <=> 2 S-Adenosyl-L-homocysteine + Precorrin 2 (R03194, EC 2.1.1.107). Catalysed by uroporphyrin-III C-methyltransferase / precorrin-2 dehydrogenase / sirohydrochlorin ferrochelatase: MRGA327_17445; uroporphyrinogen III methyltransferase / synthase: MRGA327_03230.
Step 7: Precorrin 2 <=> Sirohydrochlorin. Precorrin 2 + NAD+ <=> Sirohydrochlorin + NADH + H+ (R03947, EC 1.3.1.76). Catalysed by uroporphyrin-III C-methyltransferase / precorrin-2 dehydrogenase / sirohydrochlorin ferrochelatase: MRGA327_17445.
Step 8: Sirohydrochlorin <=> Siroheme. Siroheme + 2 H+ <=> Fe2+ + Sirohydrochlorin (R02864, EC 4.99.1.4). Catalysed by uroporphyrin-III C-methyltransferase / precorrin-2 dehydrogenase / sirohydrochlorin ferrochelatase: MRGA327_17445.

Heme biosynthesis, bacteria, glutamyl-tRNA => coproporphyrin III => heme (module M00926, partly present):
Step 1: L-Glutamyl-tRNA(Glu) <=> (S)-4-Amino-5-oxopentanoate. Reaction R04109 (hemA), as in step 2 of module M00121.
Step 2: (S)-4-Amino-5-oxopentanoate <=> 5-Aminolevulinate. Reaction R02272. No gene is listed for this step.
Step 3: 5-Aminolevulinate <=> Porphobilinogen. Reaction R00036 (MRGA327_03235), as in step 4 of module M00121.
Step 4: Porphobilinogen <=> Hydroxymethylbilane. Reaction R00084 (hemC), as in step 5 of module M00121.
Step 5: Hydroxymethylbilane <=> Uroporphyrinogen III. Reaction R03165 (MRGA327_03230), as in step 6 of module M00121.
Step 6: Uroporphyrinogen III <=> Coproporphyrinogen III. Reaction R03197 (hemE), as in step 7 of module M00121.
Step 7: Coproporphyrinogen III <=> Coproporphyrin III. Coproporphyrinogen III + 3 Oxygen <=> Coproporphyrin III + 3 Hydrogen peroxide (R04178, EC 1.3.3.15). Catalysed by protoporphyrinogen/coproporphyrinogen III oxidase: MRGA327_16435.
Step 8: Coproporphyrin III <=> Fe-coproporphyrin III. Reaction R11329. No gene is listed for this step.
Step 9: Fe-coproporphyrin III <=> Heme. Fe-coproporphyrin III + 2 Hydrogen peroxide <=> Heme + 2 CO2 + 4 H2O (R11522, EC 1.3.98.5). Catalysed by hydrogen peroxide-dependent heme synthase: MRGA327_16430.

Valine/isoleucine biosynthesis, pyruvate => valine / 2-oxobutanoate => isoleucine (module M00019, partly present):
Step 1: Pyruvate <=> (S)-2-Acetolactate. (S)-2-Acetolactate + CO2 <=> 2 Pyruvate (R00226, EC 2.2.1.6). Catalysed by acetolactate synthase I/II/III large subunit: MRGA327_18465; acetolactate synthase I/III small subunit: ilvH.
Step 2: (S)-2-Acetolactate => 3-Hydroxy-3-methyl-2-oxobutanoic acid. Reaction R05071. No gene is listed for this step.
Step 3: 3-Hydroxy-3-methyl-2-oxobutanoic acid => (R)-2,3-Dihydroxy-3-methylbutanoate. Reaction R04440. No gene is listed for this step.
Step 4: (R)-2,3-Dihydroxy-3-methylbutanoate <=> 3-Methyl-2-oxobutanoic acid. (R)-2,3-Dihydroxy-3-methylbutanoate <=> 3-Methyl-2-oxobutanoic acid + H2O (R04441, EC 4.2.1.9). Catalysed by dihydroxy-acid dehydratase: MRGA327_01200.
Step 5: 3-Methyl-2-oxobutanoic acid <=> L-Valine. Reaction R01214 (MRGA327_13630), as in step 1 of module M00119.
Step 6: New starting compound: 2-Oxobutanoate <=> (S)-2-Aceto-2-hydroxybutanoate. Pyruvate + 2-Oxobutanoate <=> (S)-2-Aceto-2-hydroxybutanoate + CO2 (R08648, EC 2.2.1.6). Catalysed by acetolactate synthase I/II/III large subunit: MRGA327_18465; acetolactate synthase I/III small subunit: ilvH.
Step 7: (S)-2-Aceto-2-hydroxybutanoate => (R)-3-Hydroxy-3-methyl-2-oxopentanoate. Reaction R05069. No gene is listed for this step.
Step 8: (R)-3-Hydroxy-3-methyl-2-oxopentanoate => (R)-2,3-Dihydroxy-3-methylpentanoate. Reaction R05068. No gene is listed for this step.
Step 9: (R)-2,3-Dihydroxy-3-methylpentanoate <=> (S)-3-Methyl-2-oxopentanoic acid. (R)-2,3-Dihydroxy-3-methylpentanoate <=> (S)-3-Methyl-2-oxopentanoic acid + H2O (R05070, EC 4.2.1.9). Catalysed by dihydroxy-acid dehydratase: MRGA327_01200.
Step 10: (S)-3-Methyl-2-oxopentanoic acid <=> L-Isoleucine. L-Isoleucine + 2-Oxoglutarate <=> (S)-3-Methyl-2-oxopentanoic acid + L-Glutamate (R02199, EC 2.6.1.42). Catalysed by branched-chain amino acid aminotransferase: MRGA327_13630.

Tryptophan biosynthesis, chorismate => tryptophan (module M00023, partly present):
Step 1: Chorismate <=> Anthranilate. Chorismate + Ammonia <=> Anthranilate + Pyruvate + H2O (R00985, EC 4.1.3.27). Catalysed by anthranilate synthase component I: MRGA327_09990. Alternatively: Chorismate + L-Glutamine <=> Anthranilate + Pyruvate + L-Glutamate (R00986, EC 4.1.3.27). Catalysed by anthranilate synthase component I: MRGA327_09990.
Step 2: Anthranilate <=> N-(5-Phospho-D-ribosyl)anthranilate. N-(5-Phospho-D-ribosyl)anthranilate + Diphosphate <=> Anthranilate + 5-Phospho-alpha-D-ribose 1-diphosphate (R01073, EC 2.4.2.18). Catalysed by anthranilate phosphoribosyltransferase: trpD (MRGA327_13535).
Step 3: N-(5-Phospho-D-ribosyl)anthranilate <=> 1-(2-Carboxyphenylamino)-1-deoxy-D-ribulose 5-phosphate (R03509, EC 5.3.1.24). Catalysed by phosphoribosyl isomerase A: MRGA327_09965.
Step 4: 1-(2-Carboxyphenylamino)-1-deoxy-D-ribulose 5-phosphate <=> Indoleglycerol phosphate. 1-(2-Carboxyphenylamino)-1-deoxy-D-ribulose 5-phosphate <=> Indoleglycerol phosphate + CO2 + H2O (R03508, EC 4.1.1.48). Catalysed by indole-3-glycerol phosphate synthase: trpC (MRGA327_10000).
Step 5: Indoleglycerol phosphate <=> L-Tryptophan. L-Serine + Indoleglycerol phosphate <=> L-Tryptophan + D-Glyceraldehyde 3-phosphate + H2O (R02722, EC 4.2.1.20). Catalysed by tryptophan synthase alpha chain: trpA (MRGA327_10010); tryptophan synthase beta chain: MRGA327_10005.

Thiamine biosynthesis, prokaryotes, AIR (+ DXP/glycine) => TMP/TPP (module M00895, partly present):
Step 1: Sulfur-carrier protein <=> Adenylyl-[sulfur-carrier protein]. Reaction R07459. No gene is listed for this step.
Step 2: Adenylyl-[sulfur-carrier protein] <=> Thiocarboxy-[sulfur-carrier protein]. Reaction R07461. No gene is listed for this step.
Step 3: New starting compound: Glycine <=> Iminoglycine. Glycine + Oxygen <=> Iminoglycine + Hydrogen peroxide (R07463, EC 1.4.3.19). Catalysed by glycine oxidase: MRGA327_02635.
Step 4: 1-Deoxy-D-xylulose 5-phosphate + Iminoglycine + Thiocarboxy-[sulfur-carrier protein] <=> 2-[(2R,5Z)-2-Carboxy-4-methylthiazol-5(2H)-ylidene]ethyl phosphate. 1-Deoxy-D-xylulose 5-phosphate + Iminoglycine + Thiocarboxy-[sulfur-carrier protein] <=> 2-[(2R,5Z)-2-Carboxy-4-methylthiazol-5(2H)-ylidene]ethyl phosphate + Sulfur-carrier protein + 2 H2O (R10247, EC 2.8.1.10). Catalysed by thiazole synthase: thiG (MRGA327_02645).
Step 5: 2-[(2R,5Z)-2-Carboxy-4-methylthiazol-5(2H)-ylidene]ethyl phosphate <=> 2-(2-Carboxy-4-methylthiazol-5-yl)ethyl phosphate. Reaction R09977. No gene is listed for this step.
Step 6: New starting compound: Aminoimidazole ribotide <=> 4-Amino-2-methyl-5-(phosphooxymethyl)pyrimidine. Aminoimidazole ribotide + S-Adenosyl-L-methionine <=> 4-Amino-2-methyl-5-(phosphooxymethyl)pyrimidine + 5'-Deoxyadenosine + L-Methionine + Formate + CO (R03472, EC 4.1.99.17). Catalysed by phosphomethylpyrimidine synthase: MRGA327_02685.
Step 7: 4-Amino-2-methyl-5-(phosphooxymethyl)pyrimidine <=> 4-Amino-5-hydroxymethyl-2-methylpyrimidine diphosphate. ATP + 4-Amino-2-methyl-5-(phosphooxymethyl)pyrimidine <=> ADP + 4-Amino-5-hydroxymethyl-2-methylpyrimidine diphosphate (R04509, EC 2.7.4.7). Catalysed by hydroxymethylpyrimidine/phosphomethylpyrimidine kinase: MRGA327_02680.
Step 8: 4-Amino-5-hydroxymethyl-2-methylpyrimidine diphosphate + 2-(2-Carboxy-4-methylthiazol-5-yl)ethyl phosphate <=> Thiamin monophosphate. 4-Amino-5-hydroxymethyl-2-methylpyrimidine diphosphate + 2-(2-Carboxy-4-methylthiazol-5-yl)ethyl phosphate <=> Thiamin monophosphate + Diphosphate + CO2 (R10712, EC 2.5.1.3). Catalysed by thiamine-phosphate pyrophosphorylase: thiE (MRGA327_02630).
Step 9: Thiamin monophosphate <=> Thiamin diphosphate. ATP + Thiamin monophosphate <=> ADP + Thiamin diphosphate (R00617, EC 2.7.4.16). Catalysed by thiamine-monophosphate kinase: MRGA327_18310.

Mycolic acid biosynthesis, meromycolic acid + alpha-carboxyacyl-CoA + trehalose => TMM => TDM/mAGP/GMM (module M00887, partly present):
Step 1: Very-long-chain acyl-CoA <=> Very-long-chain alpha-carboxyacyl-CoA. ATP + Very-long-chain acyl-CoA + HCO3- <=> ADP + Orthophosphate + Very-long-chain alpha-carboxyacyl-CoA (R13256, EC 6.4.1.-). Catalysed by acetyl-CoA/propionyl-CoA/long-chain acyl-CoA carboxylase, biotin carboxylase, biotin carboxyl carrier protein: MRGA327_20215; propionyl-CoA/long-chain acyl-CoA carboxylase carboxyl transferase subunit: MRGA327_20190; acyl-CoA carboxylase epsilon subunit: MRGA327_20195.
Step 2: New starting compound: Meromycolic acid <=> Meromycoloyl-[acp Pks13]. ATP + Meromycolic acid + Acyl-carrier protein <=> AMP + Diphosphate + Meromycoloyl-[acp Pks13] (R13274, EC 6.2.1.-). Catalysed by fatty acyl-AMP ligase FadD32: MRGA327_23410.
Step 3: Meromycoloyl-[acp Pks13] + Very-long-chain alpha-carboxyacyl-CoA + alpha,alpha-Trehalose <=> Trehalose mycolic-beta-ketoester. Reaction R13275. No gene is listed for this step.
Step 4: Trehalose mycolic-beta-ketoester <=> Trehalose monomycolate. Trehalose monomycolate + NADP+ <=> Trehalose mycolic-beta-ketoester + NADPH + H+ (R13276). Catalysed by mycolic acid reductase: MRGA327_15475.
